One subsystem of CG (cumbof/muODE), a genome-scale metabolic model of an organism or community that the file does not name: 7 reactions and 3 genes.

1. L-Aspartate:2-oxoglutarate aminotransferase, EC 2.6.1.1, 2.6.1.57, 2.6.1.27
   2-Oxoglutarate + L-Aspartate <-> L-Glutamate + Oxaloacetate  (cytosol)
   Genes: CP102272_1_1540 or CP102272_1_2617 or CP102272_1_4883

2. L-Phenylalanine:2-oxoglutarate aminotransferase, EC 2.6.1.1, 2.6.1.57, 2.6.1.27
   2-Oxoglutarate + L-Phenylalanine <-> L-Glutamate + Phenylpyruvate  (cytosol)
   Genes: CP102272_1_1540 or CP102272_1_2617 or CP102272_1_4883

3. L-Tyrosine:2-oxoglutarate aminotransferase, EC 2.6.1.1, 2.6.1.57, 2.6.1.27
   2-Oxoglutarate + L-Tyrosine <-> L-Glutamate + p-hydroxyphenylpyruvate  (cytosol)
   Genes: CP102272_1_1540 or CP102272_1_2617 or CP102272_1_4883

4. L-Cysteine:2-oxoglutarate aminotransferase, EC 2.6.1.1, 2.6.1.57, 2.6.1.27
   2-Oxoglutarate + L-Cysteine <-> L-Glutamate + Mercaptopyruvate  (cytosol)
   Genes: CP102272_1_1540 or CP102272_1_2617 or CP102272_1_4883

5. L-Cysteate:2-oxoglutarate aminotransferase, EC 2.6.1.1, 2.6.1.57, 2.6.1.27
   2-Oxoglutarate + L-Cysteate <-> L-Glutamate + 3-Sulfopyruvate  (cytosol)
   Genes: CP102272_1_1540 or CP102272_1_2617 or CP102272_1_4883

6. 3-Sulfino-L-alanine:2-oxoglutarate aminotransferase, EC 2.6.1.1, 2.6.1.57, 2.6.1.27
   2-Oxoglutarate + 3-Sulfinoalanine <-> L-Glutamate + 3-Sulfinopyruvate  (cytosol)
   Genes: CP102272_1_1540 or CP102272_1_2617 or CP102272_1_4883

7. L-erythro-4-Hydroxyglutamate:2-oxoglutarate aminotransferase, EC 2.6.1.1, 2.6.1.57, 2.6.1.27
   2-Oxoglutarate + (2S,4R)-2-amino-4-hydroxypentanedioate <-> L-Glutamate + (2R)-2-hydroxy-4-oxopentanedioate  (cytosol)
   Genes: CP102272_1_1540 or CP102272_1_2617 or CP102272_1_4883

Genes: CP102272_1_1540, CP102272_1_2617, CP102272_1_4883

Subsystem: L-aspartate degradation I